Pseudomonas_putida_KT2440_SEED_model (yw595/SEED): Phenylalanine metabolism
Organism: Pseudomonas putida KT2440
7 reactions and 9 genes.
The model file names no subsystems; reactions are grouped by the subsystem or pathway that their identifiers have in BiGG, VMH, KEGG or MetaCyc, so a group may be only a fragment of its pathway.

1. L-Phenylalanine,tetrahydrobiopterin:oxygen oxidoreductase, EC 1.14.16.1
   O2 + L-Phenylalanine + Tetrahydrobiopterin -> H2O + L-Tyrosine + Dihydrobiopterin  (cytosol)
   Genes: peg.4431

2. Phenylacetate:CoA ligase, EC 6.2.1.30
   ATP + CoA + PACT -> PPi + AMP + Phenylacetyl-CoA  (cytosol)
   Genes: peg.3252

3. L-Phenylalanine:2-oxoglutarate aminotransferase, EC 2.6.1.1, 2.6.1.9
   2-Oxoglutarate + L-Phenylalanine <-> L-Glutamate + Phenylpyruvate  (cytosol)
   Genes: (peg.1953) or (peg.3556)

4. acetaldehyde:NAD+ oxidoreductase (CoA-acetylating), EC 1.2.1.10
   NAD + CoA + Acetaldehyde <-> NADH + Acetyl-CoA + H+  (cytosol)
   Genes: pWW0_093

5. Succinyl-CoA:acetyl-CoA C-acyltransferase, EC 2.3.1.16
   Acetyl-CoA + Succinyl-CoA <-> CoA + 3-Oxoadipyl-CoA  (cytosol)
   Genes: (peg.1366) or (peg.3253)

6. 4-hydroxy-2-oxopentanoate pyruvate-lyase, EC 4.1.3.39
   Pyruvate + Acetaldehyde <-> 4-Hydroxy-2-oxovalerate  (cytosol)
   Genes: (pWW0_092) or (pWW0_092)

7. 2-oxopent-4-enoate hydratase, EC 4.2.1.80
   H2O + Oxopent-4-enoate -> 4-Hydroxy-2-oxovalerate  (cytosol)
   Genes: (pWW0_094) or (pWW0_094)